Pathway: Microbial metabolism in diverse environments - Saccharophagus degradans (part 1 of 2)
KEGG pathway sde01120
Organism: Saccharophagus degradans (Prokaryotes > Bacteria > other Gammaproteobacteria > Saccharophagus)
Genes are placed on KEGG's reference pathway by orthology. The organism may not use every step.
Class: Pathway map

Pentose phosphate pathway (Pentose phosphate cycle) (module M00004, complete in this genome)
1. beta-D-Glucose 6-phosphate <=> D-Glucono-1,5-lactone 6-phosphate. beta-D-Glucose 6-phosphate + NADP+ <=> D-Glucono-1,5-lactone 6-phosphate + NADPH + H+ (R02736, EC 1.1.1.363, 1.1.1.49). Catalysed by glucose-6-phosphate 1-dehydrogenase: Sde_1380. Alternatively: beta-D-Glucose 6-phosphate + NAD+ <=> D-Glucono-1,5-lactone 6-phosphate + NADH + H+ (R10907, EC 1.1.1.363). Catalysed by glucose-6-phosphate 1-dehydrogenase: Sde_1380.
2. D-Glucono-1,5-lactone 6-phosphate <=> 6-Phospho-D-gluconate. D-Glucono-1,5-lactone 6-phosphate + H2O <=> 6-Phospho-D-gluconate (R02035, EC 3.1.1.31). Catalysed by 6-phosphogluconolactonase: Sde_1446.
3. 6-Phospho-D-gluconate <=> D-Ribulose 5-phosphate. 6-Phospho-D-gluconate + NADP+ <=> D-Ribulose 5-phosphate + CO2 + NADPH + H+ (R01528, EC 1.1.1.44). Catalysed by 6-phosphogluconate dehydrogenase: Sde_0635. Alternatively: 6-Phospho-D-gluconate + NAD+ <=> D-Ribulose 5-phosphate + CO2 + NADH + H+ (R10221, EC 1.1.1.343). Catalysed by 6-phosphogluconate dehydrogenase: Sde_0635.
4. D-Ribulose 5-phosphate <=> D-Xylulose 5-phosphate (R01529, EC 5.1.3.1). Catalysed by ribulose-phosphate 3-epimerase: Sde_0746.
5. From the product of step 3: D-Ribulose 5-phosphate <=> D-Ribose 5-phosphate. D-Ribose 5-phosphate <=> D-Ribulose 5-phosphate (R01056, EC 5.3.1.6). Catalysed by ribose 5-phosphate isomerase A: Sde_3387; ribose 5-phosphate isomerase B: Sde_0612.
6. D-Ribose 5-phosphate + D-Xylulose 5-phosphate <=> Sedoheptulose 7-phosphate + D-Glyceraldehyde 3-phosphate. Sedoheptulose 7-phosphate + D-Glyceraldehyde 3-phosphate <=> D-Ribose 5-phosphate + D-Xylulose 5-phosphate (R01641, EC 2.2.1.1). Catalysed by transketolase: Sde_0472.
7. Sedoheptulose 7-phosphate + D-Glyceraldehyde 3-phosphate <=> D-Erythrose 4-phosphate + D-Fructose 6-phosphate (R08575, EC 2.2.1.2). Catalysed by transaldolase: Sde_0775, Sde_1485.
8. D-Erythrose 4-phosphate + D-Xylulose 5-phosphate <=> D-Fructose 6-phosphate + D-Glyceraldehyde 3-phosphate. D-Fructose 6-phosphate + D-Glyceraldehyde 3-phosphate <=> D-Erythrose 4-phosphate + D-Xylulose 5-phosphate (R01067, EC 2.2.1.1). Catalysed by transketolase: Sde_0472.
9. D-Fructose 6-phosphate <=> alpha-D-Glucose 6-phosphate. alpha-D-Glucose 6-phosphate <=> D-Fructose 6-phosphate (R13199, EC 5.3.1.9). Catalysed by glucose-6-phosphate isomerase: Sde_1006.
10. alpha-D-Glucose 6-phosphate <=> beta-D-Glucose 6-phosphate (R02739, EC 5.1.3.15, 5.3.1.9). Catalysed by glucose-6-phosphate 1-epimerase: Sde_1468; glucose-6-phosphate isomerase: Sde_1006.

Ectoine biosynthesis, aspartate => ectoine (module M00033, complete in this genome)
1. L-Aspartate <=> 4-Phospho-L-aspartate. ATP + L-Aspartate <=> ADP + 4-Phospho-L-aspartate (R00480, EC 2.7.2.4). Catalysed by aspartate kinase: Sde_1192, Sde_1300.
2. 4-Phospho-L-aspartate <=> L-Aspartate 4-semialdehyde. L-Aspartate 4-semialdehyde + Orthophosphate + NADP+ <=> 4-Phospho-L-aspartate + NADPH + H+ (R02291, EC 1.2.1.11). Catalysed by aspartate-semialdehyde dehydrogenase: Sde_2083.
3. L-Aspartate 4-semialdehyde <=> L-2,4-Diaminobutanoate. L-Glutamate + L-Aspartate 4-semialdehyde <=> 2-Oxoglutarate + L-2,4-Diaminobutanoate (R06977, EC 2.6.1.76). Catalysed by diaminobutyrate-2-oxoglutarate transaminase: Sde_1190, Sde_1644.
4. L-2,4-Diaminobutanoate <=> N(gamma)-Acetyldiaminobutyrate. L-2,4-Diaminobutanoate + Acetyl-CoA <=> N(gamma)-Acetyldiaminobutyrate + CoA (R06978, EC 2.3.1.178). Catalysed by L-2,4-diaminobutyric acid acetyltransferase: Sde_1189.
5. N(gamma)-Acetyldiaminobutyrate <=> Ectoine. N(gamma)-Acetyldiaminobutyrate <=> H2O + Ectoine (R06979, EC 4.2.1.108). Catalysed by L-ectoine synthase: Sde_1191.

Entner-Doudoroff pathway, glucose-6P => glyceraldehyde-3P + pyruvate (module M00008, complete in this genome)
1. beta-D-Glucose 6-phosphate <=> D-Glucono-1,5-lactone 6-phosphate. Reaction R02736 (Sde_1380), as in step 1 of module M00004.
2. D-Glucono-1,5-lactone 6-phosphate <=> 6-Phospho-D-gluconate. Reaction R02035 (Sde_1446), as in step 2 of module M00004.
3. 6-Phospho-D-gluconate <=> 2-Dehydro-3-deoxy-6-phospho-D-gluconate. 6-Phospho-D-gluconate <=> 2-Dehydro-3-deoxy-6-phospho-D-gluconate + H2O (R02036, EC 4.2.1.12). Catalysed by phosphogluconate dehydratase: Sde_1381.
4. 2-Dehydro-3-deoxy-6-phospho-D-gluconate <=> D-Glyceraldehyde 3-phosphate + Pyruvate (R05605, EC 4.1.2.14). Catalysed by 2-dehydro-3-deoxyphosphogluconate aldolase / (4S)-4-hydroxy-2-oxoglutarate aldolase: Sde_1382.

Dissimilatory nitrate reduction, nitrate => ammonia (module M00530, complete in this genome)
1. Nitrate => Nitrite. Nitrite + Acceptor + H2O <=> Nitrate + Reduced acceptor (R00798, EC 1.7.99.-). Catalysed by assimilatory nitrate reductase catalytic subunit: Sde_0764; nitrate reductase (cytochrome): Sde_0084; nitrate reductase (cytochrome), electron transfer subunit: Sde_0085. Alternatively: 2 Ferrocytochrome + Nitrate <=> 2 Ferricytochrome + Nitrite + H2O (R03071, EC 1.9.6.1). Catalysed by nitrate reductase (cytochrome): Sde_0084.
2. Nitrite <=> Ammonia. Ammonia + 3 NAD+ + 2 H2O <=> Nitrite + 3 NADH + 3 H+ (R00787, EC 1.7.1.15, 1.7.1.4). Catalysed by nitrite reductase (NADH) large subunit: Sde_2355; nitrite reductase (NADH) small subunit: Sde_2354; nitrite reductase [NAD(P)H] large subunit: Sde_0763.

CAM (Crassulacean acid metabolism), dark (module M00168, complete in this genome)
1. Phosphoenolpyruvate + CO2 <=> Oxaloacetate. Orthophosphate + Oxaloacetate <=> H2O + Phosphoenolpyruvate + CO2 (R00345, EC 4.1.1.31). Catalysed by phosphoenolpyruvate carboxylase: Sde_3380.
2. Oxaloacetate <=> (S)-Malate. (S)-Malate + NAD+ <=> Oxaloacetate + NADH + H+ (R00342, EC 1.1.1.37). Catalysed by malate dehydrogenase: Sde_1659.

Reductive pentose phosphate cycle (Calvin cycle) (module M00165, partly present)
1. CO2 + D-Ribulose 1,5-bisphosphate <=> 3-Phospho-D-glycerate. Reaction R00024. No gene is listed for this step.
2. 3-Phospho-D-glycerate <=> 3-Phospho-D-glyceroyl phosphate. ATP + 3-Phospho-D-glycerate <=> ADP + 3-Phospho-D-glyceroyl phosphate (R01512, EC 2.7.2.3). Catalysed by phosphoglycerate kinase: Sde_0473.
3. 3-Phospho-D-glyceroyl phosphate <=> D-Glyceraldehyde 3-phosphate. D-Glyceraldehyde 3-phosphate + Orthophosphate + NAD+ <=> 3-Phospho-D-glyceroyl phosphate + NADH + H+ (R01061, EC 1.2.1.12). Catalysed by glyceraldehyde 3-phosphate dehydrogenase (phosphorylating): Sde_1379.
4. D-Glyceraldehyde 3-phosphate <=> Glycerone phosphate (R01015, EC 5.3.1.1). Catalysed by triosephosphate isomerase (TIM): Sde_0693, Sde_2717, Sde_3277.
5. D-Glyceraldehyde 3-phosphate + Glycerone phosphate <=> D-Fructose 1,6-bisphosphate. D-Fructose 1,6-bisphosphate <=> Glycerone phosphate + D-Glyceraldehyde 3-phosphate (R01068, EC 4.1.2.13). Catalysed by fructose-bisphosphate aldolase, class II: Sde_1277, Sde_3279.
6. D-Fructose 1,6-bisphosphate <=> D-Fructose 6-phosphate. D-Fructose 1,6-bisphosphate + H2O <=> D-Fructose 6-phosphate + Orthophosphate (R00762, EC 3.1.3.11). Catalysed by fructose-1,6-bisphosphatase I: Sde_1278; fructose-1,6-bisphosphatase III: Sde_3278.
7. D-Fructose 6-phosphate + D-Glyceraldehyde 3-phosphate <=> D-Erythrose 4-phosphate + D-Xylulose 5-phosphate. Reaction R01067 (Sde_0472), as in step 8 of module M00004.
8. D-Erythrose 4-phosphate + Glycerone phosphate <=> Sedoheptulose 1,7-bisphosphate. Sedoheptulose 1,7-bisphosphate <=> Glycerone phosphate + D-Erythrose 4-phosphate (R01829, EC 4.1.2.13). Catalysed by fructose-bisphosphate aldolase, class II: Sde_1277, Sde_3279.
9. From the product of step 7: D-Erythrose 4-phosphate + D-Fructose 6-phosphate <=> Sedoheptulose 7-phosphate + D-Glyceraldehyde 3-phosphate. Reaction R08575 (Sde_0775, Sde_1485), as in step 7 of module M00004.
10. From the product of step 8: Sedoheptulose 1,7-bisphosphate <=> Sedoheptulose 7-phosphate. Reaction R01845. No gene is listed for this step.
11. Sedoheptulose 7-phosphate + D-Glyceraldehyde 3-phosphate <=> D-Ribose 5-phosphate + D-Xylulose 5-phosphate. Reaction R01641 (Sde_0472), as in step 6 of module M00004.
12. D-Ribose 5-phosphate <=> D-Ribulose 5-phosphate. Reaction R01056 (Sde_3387, Sde_0612), as in step 5 of module M00004.
13. From the product of step 11: D-Xylulose 5-phosphate <=> D-Ribulose 5-phosphate. Reaction R01529 (Sde_0746), as in step 4 of module M00004.
14. D-Ribulose 5-phosphate <=> D-Ribulose 1,5-bisphosphate. Reaction R01523. No gene is listed for this step.

Reductive citrate cycle (Arnon-Buchanan cycle) (module M00173, partly present)
1. Acetyl-CoA <=> Pyruvate. Reaction R01196 or R10866. No gene is listed for this step.
2. Pyruvate <=> Phosphoenolpyruvate. ATP + Pyruvate + H2O <=> AMP + Phosphoenolpyruvate + Orthophosphate (R00199, EC 2.7.9.2). Catalysed by pyruvate, water dikinase: Sde_3872.
3. Phosphoenolpyruvate <=> Oxaloacetate. Reaction R00345 (Sde_3380), as in step 1 of module M00168.
4. Oxaloacetate <=> (S)-Malate. Reaction R00342 (Sde_1659), as in step 2 of module M00168.
5. (S)-Malate <=> Fumarate. (S)-Malate <=> Fumarate + H2O (R01082, EC 4.2.1.2). Catalysed by fumarate hydratase, class I: Sde_0888; fumarate hydratase, class II: Sde_1992.
6. Fumarate <=> Succinate. Quinone + Succinate <=> Hydroquinone + Fumarate (R02164, EC 1.3.5.1). Catalysed by succinate dehydrogenase flavoprotein subunit: Sde_2108; succinate dehydrogenase iron-sulfur subunit: Sde_2107; succinate dehydrogenase cytochrome b subunit: Sde_2110; succinate dehydrogenase membrane anchor subunit: Sde_2109.
7. Succinate <=> Succinyl-CoA. ATP + Succinate + CoA <=> ADP + Orthophosphate + Succinyl-CoA (R00405, EC 6.2.1.5). Catalysed by succinyl-CoA synthetase alpha subunit: Sde_2102; succinyl-CoA synthetase beta subunit: Sde_2103.
8. Succinyl-CoA <=> 2-Oxoglutarate. Reaction R01197. No gene is listed for this step.
9. 2-Oxoglutarate <=> Isocitrate. Isocitrate + NADP+ <=> 2-Oxoglutarate + CO2 + NADPH + H+ (R00267, EC 1.1.1.42). Catalysed by isocitrate dehydrogenase: Sde_1684.
10. Isocitrate <=> cis-Aconitate. Isocitrate <=> cis-Aconitate + H2O (R01900, EC 4.2.1.3). Catalysed by aconitate hydratase: Sde_1991; aconitate hydratase 2 / 2-methylisocitrate dehydratase: Sde_1893.
11. cis-Aconitate <=> Citrate. Citrate <=> cis-Aconitate + H2O (R01325, EC 4.2.1.3). Catalysed by aconitate hydratase: Sde_1991; aconitate hydratase 2 / 2-methylisocitrate dehydratase: Sde_1893.
12. Citrate <=> (3S)-Citryl-CoA. Reaction R01322. No gene is listed for this step.
13. (3S)-Citryl-CoA <=> Oxaloacetate + Acetyl-CoA. Reaction R00354. No gene is listed for this step.

Assimilatory sulfate reduction, sulfate => H2S (module M00176, partly present)
1. Sulfate <=> Adenylyl sulfate. ATP + Sulfate <=> Diphosphate + Adenylyl sulfate (R00529, EC 2.7.7.4). Catalysed by sulfate adenylyltransferase subunit 1: Sde_2143; sulfate adenylyltransferase subunit 2: Sde_2145.
2. Adenylyl sulfate <=> 3'-Phosphoadenylyl sulfate. ATP + Adenylyl sulfate <=> ADP + 3'-Phosphoadenylyl sulfate (R00509, EC 2.7.1.25). Catalysed by adenylylsulfate kinase: Sde_2136.
3. 3'-Phosphoadenylyl sulfate <=> Sulfite. Thioredoxin + 3'-Phosphoadenylyl sulfate <=> Thioredoxin disulfide + Sulfite + Adenosine 3',5'-bisphosphate (R02021, EC 1.8.4.8). Catalysed by phosphoadenosine phosphosulfate reductase: Sde_1669.
4. Sulfite <=> Hydrogen sulfide. Hydrogen sulfide + 3 NADP+ + 3 H2O <=> Sulfite + 3 NADPH + 3 H+ (R00858, EC 1.8.1.2). Catalysed by sulfite reductase (NADPH) hemoprotein beta-component: Sde_2013.

Assimilatory nitrate reduction, nitrate => ammonia (module M00531, partly present)
1. Nitrate <=> Nitrite. Nitrite + H2O + 2 Oxidized ferredoxin <=> Nitrate + 2 Reduced ferredoxin (R00791, EC 1.7.7.2). Catalysed by ferredoxin-nitrate reductase: Sde_2353. Alternatively: Reaction R00798 (Sde_0764, Sde_0084, Sde_0085), as in step 1 of module M00530.
2. Nitrite <=> Ammonia. Reaction R00787 (Sde_2355, Sde_2354, Sde_0763), as in step 2 of module M00530. Alternatively: Ammonia + 3 NADP+ + 2 H2O <=> Nitrite + 3 NADPH + 3 H+ (R00789, EC 1.7.1.4). Catalysed by nitrite reductase [NAD(P)H] large subunit: Sde_0763.

Galacturonate degradation, bacteria, galacturonate => pyruvate + glyceraldehyde-3P (module M00631, partly present)
1. D-Galacturonate <=> D-Tagaturonate (R01983, EC 5.3.1.12). Catalysed by glucuronate isomerase: Sde_0940, Sde_1272.
2. D-Tagaturonate <=> D-Altronate. Reaction R02555. No gene is listed for this step.
3. D-Altronate <=> 2-Dehydro-3-deoxy-D-gluconate. Reaction R01540. No gene is listed for this step.
4. 2-Dehydro-3-deoxy-D-gluconate <=> 2-Dehydro-3-deoxy-6-phospho-D-gluconate. ATP + 2-Dehydro-3-deoxy-D-gluconate <=> ADP + 2-Dehydro-3-deoxy-6-phospho-D-gluconate (R01541, EC 2.7.1.45). Catalysed by 2-dehydro-3-deoxygluconokinase: Sde_0939, Sde_1269, Sde_2656, Sde_3280.
5. 2-Dehydro-3-deoxy-6-phospho-D-gluconate <=> Pyruvate + D-Glyceraldehyde 3-phosphate. Reaction R05605 (Sde_1382), as in step 4 of module M00008.

Further reactions
- Acetyl-CoA <=> Malonyl-CoA. ATP + Acetyl-CoA + HCO3- <=> ADP + Orthophosphate + Malonyl-CoA (R00742, EC 6.4.1.2). Catalysed by acetyl-CoA carboxylase, biotin carboxylase subunit: Sde_0811; acetyl-CoA carboxylase carboxyl transferase subunit alpha: Sde_1107; acetyl-CoA carboxylase carboxyl transferase subunit beta: Sde_2077; acetyl-CoA carboxylase biotin carboxyl carrier protein: Sde_0812.
- 3-Hydroxypropionyl-CoA <=> Propenoyl-CoA. 3-Hydroxypropionyl-CoA <=> Propenoyl-CoA + H2O (R03045, EC 4.2.1.17). Catalysed by 3-hydroxyacyl-CoA dehydrogenase / enoyl-CoA hydratase / 3-hydroxybutyryl-CoA epimerase / enoyl-CoA isomerase: Sde_1605.
- Crotonoyl-CoA <=> (S)-3-Hydroxybutanoyl-CoA. (S)-3-Hydroxybutanoyl-CoA <=> Crotonoyl-CoA + H2O (R03026, EC 4.2.1.17). Catalysed by 3-hydroxyacyl-CoA dehydrogenase / enoyl-CoA hydratase / 3-hydroxybutyryl-CoA epimerase / enoyl-CoA isomerase: Sde_1605.
- (S)-3-Hydroxybutanoyl-CoA <=> Acetoacetyl-CoA. (S)-3-Hydroxybutanoyl-CoA + NAD+ <=> Acetoacetyl-CoA + NADH + H+ (R01975, EC 1.1.1.35). Catalysed by 3-hydroxyacyl-CoA dehydrogenase / enoyl-CoA hydratase / 3-hydroxybutyryl-CoA epimerase / enoyl-CoA isomerase: Sde_1605.
- Acetoacetyl-CoA <=> Acetyl-CoA. 2 Acetyl-CoA <=> CoA + Acetoacetyl-CoA (R00238, EC 2.3.1.16, 2.3.1.9). Catalysed by acetyl-CoA C-acetyltransferase: Sde_3149; acetyl-CoA acyltransferase: Sde_1606.
- Acetoacetyl-CoA <=> (R)-3-Hydroxybutanoyl-CoA. (R)-3-Hydroxybutanoyl-CoA + NADP+ <=> Acetoacetyl-CoA + NADPH + H+ (R01977, EC 1.1.1.36). Catalysed by acetoacetyl-CoA reductase: Sde_1330.
- Oxaloacetate + Acetyl-CoA <=> Citrate. Citrate + CoA <=> Acetyl-CoA + H2O + Oxaloacetate (R00351, EC 2.3.3.1). Catalysed by citrate synthase: Sde_2111.
- Isocitrate <=> Oxalosuccinate. Isocitrate + NADP+ <=> Oxalosuccinate + NADPH + H+ (R01899, EC 1.1.1.42). Catalysed by isocitrate dehydrogenase: Sde_1684.
- Oxalosuccinate <=> 2-Oxoglutarate. Oxalosuccinate <=> 2-Oxoglutarate + CO2 (R00268, EC 1.1.1.42). Catalysed by isocitrate dehydrogenase: Sde_1684.
- 2-Oxoglutarate <=> L-Glutamate. L-Glutamate + NADP+ + H2O <=> 2-Oxoglutarate + Ammonia + NADPH + H+ (R00248, EC 1.4.1.13). Catalysed by glutamate synthase (NADPH) large chain: Sde_2683; glutamate synthase (NADPH) small chain: Sde_2682.
- 5-Oxopentanoate <=> Glutarate. 5-Oxopentanoate + NAD+ + H2O <=> Glutarate + NADH + H+ (R02401, EC 1.2.1.20). Catalysed by succinate-semialdehyde dehydrogenase / glutarate-semialdehyde dehydrogenase: Sde_1642, Sde_1989, Sde_2257.
- (R)-2-Hydroxyglutarate <=> 2-Oxoglutarate (R13036, EC 1.1.-.-). Catalysed by (R)-2-hydroxyglutarate dehydrogenase: Sde_2371.
- Glycine <=> L-Serine. 5,10-Methylenetetrahydrofolate + Glycine + H2O <=> Tetrahydrofolate + L-Serine (R00945, EC 2.1.2.1). Catalysed by glycine hydroxymethyltransferase: Sde_0417.
- 2-Phospho-D-glycerate <=> Phosphoenolpyruvate. 2-Phospho-D-glycerate <=> Phosphoenolpyruvate + H2O (R00658, EC 4.2.1.11). Catalysed by enolase 1/2/3: Sde_1245.
- Phenylacetyl-CoA <=> 2-(1,2-Epoxy-1,2-dihydrophenyl)acetyl-CoA. Phenylacetyl-CoA + Oxygen + NADPH + H+ <=> 2-(1,2-Epoxy-1,2-dihydrophenyl)acetyl-CoA + H2O + NADP+ (R09838, EC 1.14.13.149). Catalysed by ring-1,2-phenylacetyl-CoA epoxidase subunit PaaE: Sde_2886.
- 5-Carboxy-2-pentenoyl-CoA <=> (3S)-3-Hydroxyadipyl-CoA. 5-Carboxy-2-pentenoyl-CoA + H2O <=> (3S)-3-Hydroxyadipyl-CoA (R06942, EC 4.2.1.17). Catalysed by 3-hydroxyacyl-CoA dehydrogenase / enoyl-CoA hydratase / 3-hydroxybutyryl-CoA epimerase / enoyl-CoA isomerase: Sde_1605.
- (3S)-3-Hydroxyadipyl-CoA <=> 3-Oxoadipyl-CoA. (3S)-3-Hydroxyadipyl-CoA + NAD+ <=> 3-Oxoadipyl-CoA + NADH + H+ (R06941, EC 1.1.1.35). Catalysed by 3-hydroxyacyl-CoA dehydrogenase / enoyl-CoA hydratase / 3-hydroxybutyryl-CoA epimerase / enoyl-CoA isomerase: Sde_1605.
- 3-Oxoadipyl-CoA <=> Succinyl-CoA. Succinyl-CoA + Acetyl-CoA <=> CoA + 3-Oxoadipyl-CoA (R00829, EC 2.3.1.16). Catalysed by acetyl-CoA acyltransferase: Sde_1606.
- Acetate <=> Acetyl-CoA. ATP + Acetate + CoA <=> AMP + Diphosphate + Acetyl-CoA (R00235, EC 6.2.1.1). Catalysed by acetyl-CoA synthetase: Sde_1067.
- 10-Formyltetrahydrofolate <=> 5,10-Methenyltetrahydrofolate. 5,10-Methenyltetrahydrofolate + H2O <=> 10-Formyltetrahydrofolate + H+ (R01655, EC 3.5.4.9). Catalysed by methylenetetrahydrofolate dehydrogenase (NADP+) / methenyltetrahydrofolate cyclohydrolase: Sde_1920.
- 5,10-Methenyltetrahydrofolate <=> 5,10-Methylenetetrahydrofolate. 5,10-Methylenetetrahydrofolate + NADP+ <=> 5,10-Methenyltetrahydrofolate + NADPH (R01220, EC 1.5.1.5). Catalysed by methylenetetrahydrofolate dehydrogenase (NADP+) / methenyltetrahydrofolate cyclohydrolase: Sde_1920.
- 5,10-Methylenetetrahydrofolate <=> 5-Methyltetrahydrofolate. 5-Methyltetrahydrofolate + NAD+ <=> 5,10-Methylenetetrahydrofolate + NADH + H+ (R07168, EC 1.5.1.54). Catalysed by methylenetetrahydrofolate reductase (NADH): Sde_0468.
- (2R)-3-Sulfolactate <=> 3-Sulfopyruvate. (2R)-3-Sulfolactate + NAD+ <=> 3-Sulfopyruvate + NADH + H+ (R07136, EC 1.1.1.37). Catalysed by malate dehydrogenase: Sde_1659.
- L-Ribulose 5-phosphate <=> D-Xylulose 5-phosphate (R05850, EC 5.1.3.4). Catalysed by L-ribulose-5-phosphate 4-epimerase: Sde_0773.
- D-Fructose 6-phosphate <=> D-Fructose 1,6-bisphosphate. ATP + D-Fructose 6-phosphate <=> ADP + D-Fructose 1,6-bisphosphate (R00756, EC 2.7.1.11). Catalysed by ATP-dependent phosphofructokinase / diphosphate-dependent phosphofructokinase: Sde_0935.
- Oxaloacetate <=> Phosphoenolpyruvate. ATP + Oxaloacetate <=> ADP + Phosphoenolpyruvate + CO2 (R00341, EC 4.1.1.49). Catalysed by phosphoenolpyruvate carboxykinase (ATP): Sde_0992.
- (S)-Malate <=> Pyruvate + CO2. (S)-Malate + NADP+ <=> Pyruvate + CO2 + NADPH + H+ (R00216, EC 1.1.1.40). Catalysed by malate dehydrogenase (oxaloacetate-decarboxylating)(NADP+): Sde_0661.
- 3-(Methylthio)propanoyl-CoA <=> 3-(Methylthio)acryloyl-CoA. 3-(Methylthio)propanoyl-CoA + Acceptor <=> 3-(Methylthio)acryloyl-CoA + Reduced acceptor (R11130, EC 1.3.99.41). Catalysed by 3-(methylsulfanyl)propanoyl-CoA dehydrogenase: Sde_1885, Sde_3132.
- (Z)-But-2-ene-1,2,3-tricarboxylate <=> (2S,3R)-3-Hydroxybutane-1,2,3-tricarboxylate. (2S,3R)-3-Hydroxybutane-1,2,3-tricarboxylate <=> (Z)-But-2-ene-1,2,3-tricarboxylate + H2O (R04425, EC 4.2.1.99). Catalysed by aconitate hydratase 2 / 2-methylisocitrate dehydratase: Sde_1893; aconitate hydratase A / 2-methylisocitrate dehydratase: Sde_1991.
- Glycolaldehyde <=> Glycolate. Glycolaldehyde + NAD+ + H2O <=> Glycolate + NADH + H+ (R01333, EC 1.2.1.21). Catalysed by lactaldehyde dehydrogenase / glycolaldehyde dehydrogenase: Sde_2645.
- Pyruvate <=> Phosphoenolpyruvate. ATP + Pyruvate <=> ADP + Phosphoenolpyruvate (R00200, EC 2.7.1.40). Catalysed by pyruvate kinase: Sde_1308.
- Pyruvate <=> Acetyl-CoA. Pyruvate + CoA + NAD+ <=> Acetyl-CoA + CO2 + NADH + H+ (R00209, EC 1.2.1.104). Catalysed by pyruvate dehydrogenase E1 component: Sde_2573; dihydrolipoyl dehydrogenase: Sde_2104; pyruvate dehydrogenase E2 component (dihydrolipoyllysine-residue acetyltransferase): Sde_2572.
- Succinate semialdehyde <=> Succinate. Succinate semialdehyde + NAD+ + H2O <=> Succinate + NADH + H+ (R00713, EC 1.2.1.16). Catalysed by succinate-semialdehyde dehydrogenase / glutarate-semialdehyde dehydrogenase: Sde_1642, Sde_1989, Sde_2257.
- Succinate semialdehyde <=> Succinate. Succinate semialdehyde + NADP+ + H2O <=> Succinate + NADPH + H+ (R00714, EC 1.2.1.16, 1.2.1.79). Catalysed by succinate-semialdehyde dehydrogenase / glutarate-semialdehyde dehydrogenase: Sde_1642, Sde_1989, Sde_2257.
- L-Glutamate <=> L-Glutamine. 2 L-Glutamate + NADP+ <=> L-Glutamine + 2-Oxoglutarate + NADPH + H+ (R00114, EC 1.4.1.13). Catalysed by glutamate synthase (NADPH) large chain: Sde_2683; glutamate synthase (NADPH) small chain: Sde_2682.
- L-Glutamate <=> 2-Oxoglutarate. L-Glutamate + NAD+ + H2O <=> 2-Oxoglutarate + Ammonia + NADH + H+ (R00243, EC 1.4.1.2). Catalysed by glutamate dehydrogenase: Sde_1748.
- 2-Oxoglutarate <=> Succinyl-CoA. 2-Oxoglutarate + CoA + NAD+ <=> Succinyl-CoA + CO2 + NADH + H+ (R08549, EC 1.2.1.105). Catalysed by 2-oxoglutarate dehydrogenase E1 component: Sde_2106; dihydrolipoyl dehydrogenase: Sde_2104; 2-oxoglutarate dehydrogenase E2 component (dihydrolipoamide succinyltransferase): Sde_2105.
- L-Glutamate <=> L-Glutamyl-tRNA(Glu). tRNA(Glu) + L-Glutamate + ATP <=> L-Glutamyl-tRNA(Glu) + Diphosphate + AMP (R05578, EC 6.1.1.17). Catalysed by glutamyl-tRNA synthetase: Sde_1496.
